1121102.3 (emmamglass/ProbioticsAndWomensHealth): Chlorocyclohexane and chlorobenzene degradation
Organism: Campylobacter ureolyticus DSM 20703
5 reactions and 1 gene.
The model file names no subsystems; reactions are grouped by the subsystem or pathway that their identifiers have in BiGG, VMH, KEGG or MetaCyc, so a group may be only a fragment of its pathway.
Identifiers like xba:C7S18_18470 are KEGG genes, often of other species, which seem to stand in for this genome's matching genes.

1. 4-carboxymethylenebut-2-en-4-olide lactonohydrolase, EC 3.1.1.45
   trans-4-Carboxymethylenebut-2-en-4-olide + H2O ⇌ Maleylacetate + H+  (cytosol)
   Genes: xba:C7S18_18470

2. 4-Carboxymethylenebut-2-en-4-olide lactonohydrolase, EC 3.1.1.45
   4-Carboxymethylenebut-2-en-4-olide + H2O ⇌ H+ + Maleylacetate  (cytosol)
   Genes: xba:C7S18_18470

3. 4-carboxymethylenebut-2-en-4-olide lactonohydrolase, EC 3.1.1.45
   2,5-Dichloro-carboxymethylenebut-2-en-4-olide + H2O → 2,5-Dichloro-4-oxohex-2-enedioate + H+  (cytosol)
   Genes: xba:C7S18_18470

4. 2,3,5-trichlorodienelactone lactonohydrolase, EC 3.1.1.45
   2,3,5-Trichlorodienelactone + H2O → 2,3,5-Trichloromaleylacetate + H+  (cytosol)
   Genes: xba:C7S18_18470

5. Protoanemonin lactonohydrolase, EC 3.1.1.45
   Protoanemonin + H2O ⇌ cis-Acetylacrylate + H+  (cytosol)
   Genes: xba:C7S18_18470